Reactions with no subsystem in Lacticaseibacillus rhamnosus (part 2 of 3)
Subsystem of Lactobacillus rhamnosus strain Lr044 (Tjmoutinho/Lactobacillus), a genome-scale metabolic model of Lacticaseibacillus rhamnosus. It holds 295 reactions and 299 genes.

reaction | equation | compartment | EC | gene rule | PMID
13-methyl-tetra-decanoyl-ACP:malonyl-[acyl-carrier-protein] C-acyltransferase (decarboxylating) | Malonyl-acyl-carrierprotein- + 13-methyl-tetra-decanoyl-ACP -> CO2 + ACP + 15-methyl-3-oxo-hexa-decanoyl-ACP | cytosol | 2.3.1.0 | (47715__SBML_DOTbSBML_DOT__peg_._1305 or 47715__SBML_DOTbSBML_DOT__peg_._2164) and (47715__SBML_DOTbSBML_DOT__peg_._1864 or 47715__SBML_DOTbSBML_DOT__peg_._2486 or 47715__SBML_DOTbSBML_DOT__peg_._2487) | -
15-methyl-3-oxo-hexa-decanoyl-ACP:NADP+ oxidoreductase | NADPH + H+ + 15-methyl-3-oxo-hexa-decanoyl-ACP -> NADP + 15-methyl-3-hydroxy-hexa-decanoyl-ACP | cytosol | 1.1.1.0 | - | -
15-methyl-3-hydroxy-hexa-decanoyl-ACP hydro-lyase | 15-methyl-3-hydroxy-hexa-decanoyl-ACP -> H2O + 15-methyl-trans-hexa-dec-2-enoyl-ACP | cytosol | 4.2.1.0 | - | -
15-methyl-trans-hexa-dec-2-enoyl-ACP:NADP+ oxidoreductase (A-specific) | NADPH + H+ + 15-methyl-trans-hexa-dec-2-enoyl-ACP -> NADP + 15-methyl-hexa-decanoyl-ACP | cytosol | 1.3.1.0 | - | -
4-methyl-3-oxo-hexanoyl-ACP:NADP+ oxidoreductase | NADPH + H+ + 4-methyl-3-oxo-hexanoyl-ACP -> NADP + 4-methyl-3-hydroxy-hexanoyl-ACP | cytosol | 1.1.1.0 | - | -
4-methyl-3-hydroxy-hexanoyl-ACP hydro-lyase | 4-methyl-3-hydroxy-hexanoyl-ACP -> H2O + 4-methyl-trans-hex-2-enoyl-ACP | cytosol | 4.2.1.0 | - | -
4-methyl-trans-hex-2-enoyl-ACP:NADP+ oxidoreductase (A-specific) | NADPH + H+ + 4-methyl-trans-hex-2-enoyl-ACP -> NADP + 4-methyl-hexanoyl-ACP | cytosol | 1.3.1.0 | - | -
4-methyl-hexanoyl-ACP:malonyl-[acyl-carrier-protein] C-acyltransferase (decarboxylating) | Malonyl-acyl-carrierprotein- + 4-methyl-hexanoyl-ACP -> CO2 + ACP + 6-methyl-3-oxo-octanoyl-ACP | cytosol | 2.3.1.0 | (47715__SBML_DOTbSBML_DOT__peg_._1305 or 47715__SBML_DOTbSBML_DOT__peg_._2164) and (47715__SBML_DOTbSBML_DOT__peg_._1864 or 47715__SBML_DOTbSBML_DOT__peg_._2486 or 47715__SBML_DOTbSBML_DOT__peg_._2487) | -
6-methyl-3-oxo-octanoyl-ACP:NADP+ oxidoreductase | NADPH + H+ + 6-methyl-3-oxo-octanoyl-ACP -> NADP + 6-methyl-3-hydroxy-octanoyl-ACP | cytosol | 1.1.1.0 | - | -
6-methyl-3-hydroxy-octanoyl-ACP hydro-lyase | 6-methyl-3-hydroxy-octanoyl-ACP -> H2O + 6-methyl-trans-oct-2-enoyl-ACP | cytosol | 4.2.1.0 | - | -
6-methyl-trans-oct-2-enoyl-ACP:NADP+ oxidoreductase (A-specific) | NADPH + H+ + 6-methyl-trans-oct-2-enoyl-ACP -> NADP + 6-methyl-octanoyl-ACP | cytosol | 1.3.1.0 | - | -
6-methyl-octanoyl-ACP:malonyl-[acyl-carrier-protein] C-acyltransferase (decarboxylating) | Malonyl-acyl-carrierprotein- + 6-methyl-octanoyl-ACP -> CO2 + ACP + 8-methyl-3-oxo-decanoyl-ACP | cytosol | 2.3.1.0 | (47715__SBML_DOTbSBML_DOT__peg_._1305 or 47715__SBML_DOTbSBML_DOT__peg_._2164) and (47715__SBML_DOTbSBML_DOT__peg_._1864 or 47715__SBML_DOTbSBML_DOT__peg_._2486 or 47715__SBML_DOTbSBML_DOT__peg_._2487) | -
8-methyl-3-oxo-decanoyl-ACP:NADP+ oxidoreductase | NADPH + H+ + 8-methyl-3-oxo-decanoyl-ACP -> NADP + 8-methyl-3-hydroxy-decanoyl-ACP | cytosol | 1.1.1.0 | - | -
8-methyl-3-hydroxy-decanoyl-ACP hydro-lyase | 8-methyl-3-hydroxy-decanoyl-ACP -> H2O + 8-methyl-trans-dec-2-enoyl-ACP | cytosol | 4.2.1.0 | - | -
8-methyl-trans-dec-2-enoyl-ACP:NADP+ oxidoreductase (A-specific) | NADPH + H+ + 8-methyl-trans-dec-2-enoyl-ACP -> NADP + 8-methyl-decanoyl-ACP | cytosol | 1.3.1.0 | - | -
8-methyl-decanoyl-ACP:malonyl-[acyl-carrier-protein] C-acyltransferase (decarboxylating) | Malonyl-acyl-carrierprotein- + 8-methyl-decanoyl-ACP -> CO2 + ACP + 10-methyl-3-oxo-dodecanoyl-ACP | cytosol | 2.3.1.0 | (47715__SBML_DOTbSBML_DOT__peg_._1305 or 47715__SBML_DOTbSBML_DOT__peg_._2164) and (47715__SBML_DOTbSBML_DOT__peg_._1864 or 47715__SBML_DOTbSBML_DOT__peg_._2486 or 47715__SBML_DOTbSBML_DOT__peg_._2487) | -
10-methyl-3-oxo-dodecanoyl-ACP:NADP+ oxidoreductase | NADPH + H+ + 10-methyl-3-oxo-dodecanoyl-ACP -> NADP + 10-methyl-3-hydroxy-dodecanoyl-ACP | cytosol | 1.1.1.0 | - | -
10-methyl-3-hydroxy-dodecanoyl-ACP hydro-lyase | 10-methyl-3-hydroxy-dodecanoyl-ACP -> H2O + 10-methyl-trans-dodec-2-enoyl-ACP | cytosol | 4.2.1.0 | - | -
10-methyl-trans-dodec-2-enoyl-ACP:NADP+ oxidoreductase (A-specific) | NADPH + H+ + 10-methyl-trans-dodec-2-enoyl-ACP -> NADP + 10-methyl-dodecanoyl-ACP | cytosol | 1.3.1.0 | - | -
10-methyl-dodecanoyl-ACP:malonyl-[acyl-carrier-protein] C-acyltransferase (decarboxylating) | Malonyl-acyl-carrierprotein- + 10-methyl-dodecanoyl-ACP -> CO2 + ACP + 12-methyl-3-oxo-tetra-decanoyl-ACP | cytosol | 2.3.1.0 | (47715__SBML_DOTbSBML_DOT__peg_._1305 or 47715__SBML_DOTbSBML_DOT__peg_._2164) and (47715__SBML_DOTbSBML_DOT__peg_._1864 or 47715__SBML_DOTbSBML_DOT__peg_._2486 or 47715__SBML_DOTbSBML_DOT__peg_._2487) | -
12-methyl-3-oxo-tetra-decanoyl-ACP:NADP+ oxidoreductase | NADPH + H+ + 12-methyl-3-oxo-tetra-decanoyl-ACP -> NADP + 12-methyl-3-hydroxy-tetra-decanoyl-ACP | cytosol | 1.1.1.0 | - | -
12-methyl-3-hydroxy-tetra-decanoyl-ACP hydro-lyase | 12-methyl-3-hydroxy-tetra-decanoyl-ACP -> H2O + 12-methyl-trans-tetra-dec-2-enoyl-ACP | cytosol | 4.2.1.0 | - | -
12-methyl-trans-tetra-dec-2-enoyl-ACP:NADP+ oxidoreductase (A-specific) | NADPH + H+ + 12-methyl-trans-tetra-dec-2-enoyl-ACP -> NADP + 12-methyl-tetra-decanoyl-ACP | cytosol | 1.3.1.0 | - | -
12-methyl-tetra-decanoyl-ACP:malonyl-[acyl-carrier-protein] C-acyltransferase (decarboxylating) | Malonyl-acyl-carrierprotein- + 12-methyl-tetra-decanoyl-ACP -> CO2 + ACP + 14-methyl-3-oxo-hexa-decanoyl-ACP | cytosol | 2.3.1.0 | (47715__SBML_DOTbSBML_DOT__peg_._1305 or 47715__SBML_DOTbSBML_DOT__peg_._2164) and (47715__SBML_DOTbSBML_DOT__peg_._1864 or 47715__SBML_DOTbSBML_DOT__peg_._2486 or 47715__SBML_DOTbSBML_DOT__peg_._2487) | -
14-methyl-3-oxo-hexa-decanoyl-ACP:NADP+ oxidoreductase | NADPH + H+ + 14-methyl-3-oxo-hexa-decanoyl-ACP -> NADP + 14-methyl-3-hydroxy-hexa-decanoyl-ACP | cytosol | 1.1.1.0 | - | -
14-methyl-3-hydroxy-hexa-decanoyl-ACP hydro-lyase | 14-methyl-3-hydroxy-hexa-decanoyl-ACP -> H2O + 14-methyl-trans-hexa-dec-2-enoyl-ACP | cytosol | 4.2.1.0 | - | -
14-methyl-trans-hexa-dec-2-enoyl-ACP:NADP+ oxidoreductase (A-specific) | NADPH + H+ + 14-methyl-trans-hexa-dec-2-enoyl-ACP -> NADP + 14-methyl-hexa-decanoyl-ACP | cytosol | 1.3.1.0 | - | -
DNA replication | -> DNA replication | cytosol | - | (47715__SBML_DOTbSBML_DOT__peg_._1077 or 47715__SBML_DOTbSBML_DOT__peg_._278 or 47715__SBML_DOTbSBML_DOT__peg_._2891 or 47715__SBML_DOTbSBML_DOT__peg_._3379) and (47715__SBML_DOTbSBML_DOT__peg_._1115 or 47715__SBML_DOTbSBML_DOT__peg_._1531 or 47715__SBML_DOTbSBML_DOT__peg_._2228) and (47715__SBML_DOTbSBML_DOT__peg_._1283 or 47715__SBML_DOTbSBML_DOT__peg_._1284 or 47715__SBML_DOTbSBML_DOT__peg_._2142 or 47715__SBML_DOTbSBML_DOT__peg_._355) and (47715__SBML_DOTbSBML_DOT__peg_._1360 or 47715__SBML_DOTbSBML_DOT__peg_._833) and (47715__SBML_DOTbSBML_DOT__peg_._1912 or 47715__SBML_DOTbSBML_DOT__peg_._1913) and (47715__SBML_DOTbSBML_DOT__peg_._2764 or 47715__SBML_DOTbSBML_DOT__peg_._3040) and (47715__SBML_DOTbSBML_DOT__peg_._280 or 47715__SBML_DOTbSBML_DOT__peg_._3193) and (47715__SBML_DOTbSBML_DOT__peg_._293 or 47715__SBML_DOTbSBML_DOT__peg_._296 or 47715__SBML_DOTbSBML_DOT__peg_._3893) and (47715__SBML_DOTbSBML_DOT__peg_._3025 or 47715__SBML_DOTbSBML_DOT__peg_._3043) and (47715__SBML_DOTbSBML_DOT__peg_._328 or 47715__SBML_DOTbSBML_DOT__peg_._834) and 47715__SBML_DOTbSBML_DOT__peg_._1357 and 47715__SBML_DOTbSBML_DOT__peg_._1409 and 47715__SBML_DOTbSBML_DOT__peg_._1647 and 47715__SBML_DOTbSBML_DOT__peg_._1648 and 47715__SBML_DOTbSBML_DOT__peg_._2677 and 47715__SBML_DOTbSBML_DOT__peg_._2678 and 47715__SBML_DOTbSBML_DOT__peg_._2958 and 47715__SBML_DOTbSBML_DOT__peg_._3024 and 47715__SBML_DOTbSBML_DOT__peg_._384 | -
ATP:guanidinoethyyl-methyl-phosphate phosphotransferase | ATP + Guanidinoethyl methyl phosphate <-> ADP + H+ + N'-Phosphoguanidinoethyl methyl phosphate | cytosol | 2.7.3.7 | 47715__SBML_DOTbSBML_DOT__peg_._1829 | -
ATP:D-ribose-5-phosphate 1-phosphotransferase | ATP + H+ + ribose-5-phosphate <-> ADP + Ribose 1,5-bisphosphate | cytosol | 2.7.1.18 | 47715__SBML_DOTbSBML_DOT__peg_._2204 | -
isopentadecanoyl-lipoteichoic acid synthesis (n=24), linked, glucose substituted | 24 UDP-glucose + Isopentadecanoyllipoteichoic acid (n=24), linked, unsubstituted <-> 24 UDP + Isopentadecanoyllipoteichoic acid (n=24), linked, glucose substituted | cytosol | 2.4.1.52 | 47715__SBML_DOTbSBML_DOT__peg_._1932 or 47715__SBML_DOTbSBML_DOT__peg_._1933 or 47715__SBML_DOTbSBML_DOT__peg_._3703 or 47715__SBML_DOTbSBML_DOT__peg_._3704 | -
Lactose galactohydrolase | H2O + LACT <-> D-Glucose + Galactose | cytosol | 3.2.1.108, 3.2.1.23 | 47715__SBML_DOTbSBML_DOT__peg_._333 or 47715__SBML_DOTbSBML_DOT__peg_._333 | -
Maltodextrin glucosidase (maltopentaose) | H2O + Maltopentaose <-> D-Glucose + Maltotetraose | cytosol | - | 47715__SBML_DOTbSBML_DOT__peg_._2614 or 47715__SBML_DOTbSBML_DOT__peg_._2687 or 47715__SBML_DOTbSBML_DOT__peg_._3596 | -
D-Glucose-1-phosphate:D-glucose-1-phosphate 6-phosphotransferase | 2 H+ + 2 Glucose-1-phosphate <-> D-Glucose + D-glucose-1,6-biphosphate | cytosol | 2.7.1.41 | 47715__SBML_DOTbSBML_DOT__peg_._2373 or 47715__SBML_DOTbSBML_DOT__peg_._2771 or 47715__SBML_DOTbSBML_DOT__peg_._77 | -
Maltodextrin glucosidase (maltohexaose) | H2O + Maltohexaose <-> D-Glucose + Maltopentaose | cytosol | - | 47715__SBML_DOTbSBML_DOT__peg_._2614 or 47715__SBML_DOTbSBML_DOT__peg_._2687 or 47715__SBML_DOTbSBML_DOT__peg_._3596 | -
Maltodextrin glucosidase (maltotetraose) | H2O + Maltotetraose <-> D-Glucose + Amylotriose | cytosol | - | 47715__SBML_DOTbSBML_DOT__peg_._2614 or 47715__SBML_DOTbSBML_DOT__peg_._2687 or 47715__SBML_DOTbSBML_DOT__peg_._3596 | -
D-glucose aldose-ketose-isomerase | D-Glucose <-> D-Fructose | cytosol | 5.3.1.5 | 47715__SBML_DOTbSBML_DOT__peg_._1431 or 47715__SBML_DOTbSBML_DOT__peg_._478 | -
Maltodextrin glucosidase (maltoheptaose) | H2O + Maltoheptaose <-> D-Glucose + Maltohexaose | cytosol | - | 47715__SBML_DOTbSBML_DOT__peg_._2614 or 47715__SBML_DOTbSBML_DOT__peg_._2687 or 47715__SBML_DOTbSBML_DOT__peg_._3596 | -
beta-glucosidase (methyl-alpha-D-glucoside) | H2O + alpha-Methyl-D-glucoside <-> D-Glucose + Methanol | cytosol | 3.2.1.21 | 47715__SBML_DOTbSBML_DOT__peg_._1581 or 47715__SBML_DOTbSBML_DOT__peg_._1599 or 47715__SBML_DOTbSBML_DOT__peg_._2919 or 47715__SBML_DOTbSBML_DOT__peg_._3026 | -
beta-glucosidase | H2O + beta-Methylglucoside <-> D-Glucose + Methanol | cytosol | 3.2.1.21 | 47715__SBML_DOTbSBML_DOT__peg_._1581 or 47715__SBML_DOTbSBML_DOT__peg_._1599 or 47715__SBML_DOTbSBML_DOT__peg_._2919 or 47715__SBML_DOTbSBML_DOT__peg_._3026 | -
Gal-beta1->3GalNAc-beta1->4Gal-beta1->4Glc-beta1->1'Cer galactohydrolase | H2O + GA1 <-> Galactose + GA2 | cytosol | 3.2.1.23 | 47715__SBML_DOTbSBML_DOT__peg_._333 | -
rxn06752 | H2O + GM2 <-> Neu5Ac + GA2 | cytosol | 3.2.1.18 | 47715__SBML_DOTbSBML_DOT__peg_._1581 or 47715__SBML_DOTbSBML_DOT__peg_._1599 or 47715__SBML_DOTbSBML_DOT__peg_._2919 or 47715__SBML_DOTbSBML_DOT__peg_._3026 | -
rxn06394 | Neu5Ac + LacCer <-> H2O + GM3 | cytosol | 3.2.1.18 | 47715__SBML_DOTbSBML_DOT__peg_._1581 or 47715__SBML_DOTbSBML_DOT__peg_._1599 or 47715__SBML_DOTbSBML_DOT__peg_._2919 or 47715__SBML_DOTbSBML_DOT__peg_._3026 | -
rxn03467 | H2O + GT1b <-> Neu5Ac + GD1b | cytosol | 3.2.1.18 | 47715__SBML_DOTbSBML_DOT__peg_._1581 or 47715__SBML_DOTbSBML_DOT__peg_._1599 or 47715__SBML_DOTbSBML_DOT__peg_._2919 or 47715__SBML_DOTbSBML_DOT__peg_._3026 | -
rxn06760 | Neu5Ac + GM1 <-> H2O + GD1a | cytosol | 3.2.1.18 | 47715__SBML_DOTbSBML_DOT__peg_._1581 or 47715__SBML_DOTbSBML_DOT__peg_._1599 or 47715__SBML_DOTbSBML_DOT__peg_._2919 or 47715__SBML_DOTbSBML_DOT__peg_._3026 | -
Acylneuraminyl hydrolase | Neu5Ac + GT1b <-> H2O + GQ1 | cytosol | 3.2.1.18 | 47715__SBML_DOTbSBML_DOT__peg_._1581 or 47715__SBML_DOTbSBML_DOT__peg_._1599 or 47715__SBML_DOTbSBML_DOT__peg_._2919 or 47715__SBML_DOTbSBML_DOT__peg_._3026 | -
ATP:nucleoside-phosphate phosphotransferase | ATP + Nucleoside phosphate <-> ADP + NDP | cytosol | 2.7.4.4 | 47715__SBML_DOTbSBML_DOT__peg_._719 | -
myristoyl-lipoteichoic acid synthesis (n=24), unlinked, D-alanine substituted | 24 ATP + 24 D-Alanine + Myristoyllipoteichoic acid (n=24), linked, unsubstituted -> 24 PPi + 24 AMP + 50 H+ + Myristoyllipoteichoic acid (n=24), linked, D-alanine substituted | cytosol | - | 47715__SBML_DOTbSBML_DOT__peg_._2188 or 47715__SBML_DOTbSBML_DOT__peg_._501 | -
diacylglycerol kinase (n-C14:1) | ATP + 1,2-Diacyl-sn-glycerol ditetradec-7-enoyl <-> ADP + 1,2-ditetradec-7-enoyl-sn-glycerol 3-phosphate | cytosol | 2.7.1.107 | 47715__SBML_DOTbSBML_DOT__peg_._322 | -
CDP-diacylglycerol synthetase (n-C14:1) | CTP + 1,2-ditetradec-7-enoyl-sn-glycerol 3-phosphate <-> PPi + H+ + CDP-1,2-ditetradec-7-enoylglycerol | cytosol | 2.7.7.41 | 47715__SBML_DOTbSBML_DOT__peg_._1786 or 47715__SBML_DOTbSBML_DOT__peg_._1787 or 47715__SBML_DOTbSBML_DOT__peg_._1788 | -
O3-acetyl-L-serine:thiosulfate 2-amino-2-carboxyethyltransferase (reducing, L-cysteine-forming) | H2S2O3 + O-Acetyl-L-serine + trdrd -> Acetate + H+ + Sulfite + L-Cysteine + trdox | cytosol | 2.5.1.47, 2.5.1.49 | 47715__SBML_DOTbSBML_DOT__peg_._3668 or 47715__SBML_DOTbSBML_DOT__peg_._3669 or 47715__SBML_DOTbSBML_DOT__peg_._463 | -
citrate oxaloacetate-lyase (forming acetate from the pro-S carboxymethyl group of citrate) | Citrate <-> Acetate + Oxaloacetate | cytosol | 4.1.3.6 | (47715__SBML_DOTbSBML_DOT__peg_._1706 or 47715__SBML_DOTbSBML_DOT__peg_._3757) or 47715__SBML_DOTbSBML_DOT__peg_._1239 or 47715__SBML_DOTbSBML_DOT__peg_._3758 | -
NADH dehydrogenase (menaquinone-8 & 0 protons) | NADH + H+ + Menaquinone 8 -> NAD + Menaquinol 8 | cytosol | 1.6.5.3 | 47715__SBML_DOTbSBML_DOT__peg_._2635 | -
quinone reductase | NADH + H+ + 2-Demethylmenaquinone 8 -> NAD + 2-Demethylmenaquinol 8 | cytosol | 1.6.5.2, 1.6.5.3 | 47715__SBML_DOTbSBML_DOT__peg_._2635 | -
rxn02687 | NAD + (R)-Mandelate <-> NADH + H+ + Benzoylformate | cytosol | 1.1.1.379, 1.2.1.- | 47715__SBML_DOTbSBML_DOT__peg_._2554 | -
4-methyl-pentanoyl-ACP:malonyl-[acyl-carrier-protein] C-acyltransferase (decarboxylating) | Malonyl-acyl-carrierprotein- + 4-methyl-pentanoyl-ACP -> CO2 + ACP + 6-methyl-3-oxo-heptanoyl-ACP | cytosol | 2.3.1.0 | (47715__SBML_DOTbSBML_DOT__peg_._1305 or 47715__SBML_DOTbSBML_DOT__peg_._2164) and (47715__SBML_DOTbSBML_DOT__peg_._1864 or 47715__SBML_DOTbSBML_DOT__peg_._2486 or 47715__SBML_DOTbSBML_DOT__peg_._2487) | -
ATP:sedoheptulose 1-phosphotransferase | ATP + Volemulose <-> ADP + Sedoheptulose 1-phosphate | cytosol | 2.7.1.3 | 47715__SBML_DOTbSBML_DOT__peg_._892 | -
reduced-riboflavin:NAD+ oxidoreductase | NADH + 2 H+ + Riboflavin <-> NAD + Reduced riboflavin | cytosol | 1.5.1.30, 1.5.1.41 | 47715__SBML_DOTbSBML_DOT__peg_._520 | -
2-Acetolactate carboxy-lyase | H+ + ALCTT -> CO2 + ACTN | cytosol | 4.1.1.5 | 47715__SBML_DOTbSBML_DOT__peg_._350 | -
NAD kinase (dTTP) | NAD + TTP <-> NADP + H+ + dTDP | cytosol | 2.7.1.23 | 47715__SBML_DOTbSBML_DOT__peg_._1806 | -
methionyl aminopeptidase | H2O + gly-pro-L -> Glycine + L-Proline | cytosol | - | 47715__SBML_DOTbSBML_DOT__peg_._109 or (47715__SBML_DOTbSBML_DOT__peg_._1230 or 47715__SBML_DOTbSBML_DOT__peg_._1868) | -
FACOAL150(anteiso) | ATP + CoA + fa4 -> PPi + AMP + fa4coa | cytosol | 6.2.1.3 | 47715__SBML_DOTbSBML_DOT__peg_._2438 or 47715__SBML_DOTbSBML_DOT__peg_._3755 | -
lactate oxidation | L-Lactate + Ubiquinone-8 -> Pyruvate + Ubiquinol-8 | cytosol | 1.1.2.3 | 47715__SBML_DOTbSBML_DOT__peg_._1627 or 47715__SBML_DOTbSBML_DOT__peg_._1653 or 47715__SBML_DOTbSBML_DOT__peg_._2085 or 47715__SBML_DOTbSBML_DOT__peg_._832 | -
2-Acetolactate pyruvate-lyase (carboxylating) | TPP + ALCTT <-> Pyruvate + 2-Hydroxyethyl-ThPP | cytosol | 2.2.1.6 | 47715__SBML_DOTbSBML_DOT__peg_._345 or 47715__SBML_DOTbSBML_DOT__peg_._641 | -
menaquinone biosynthesis protein-related | CO2 + Pyruvate + SHCHC -> 2-Oxoglutarate + H+ + Isochorismate | cytosol | 2.5.1.64, 4.1.1.71, 4.1.3.- | - | -
2-oxoglutarate:[dihydrolipoyllysine-residue succinyltransferase]-lipoyllysine 2-oxidoreductase (decarboxylating, acceptor-succinylating) | 2-Oxoglutarate + H+ + Lipoamide <-> CO2 + S-Succinyldihydrolipoamide | cytosol | 1.2.4.2 | 47715__SBML_DOTbSBML_DOT__peg_._3149 | -
6-methyl-heptanoyl-ACP:malonyl-[acyl-carrier-protein] C-acyltransferase (decarboxylating) | Malonyl-acyl-carrierprotein- + 6-methyl-heptanoyl-ACP -> CO2 + ACP + 8-methyl-3-oxo-nonanoyl-ACP | cytosol | 2.3.1.0 | (47715__SBML_DOTbSBML_DOT__peg_._1305 or 47715__SBML_DOTbSBML_DOT__peg_._2164) and (47715__SBML_DOTbSBML_DOT__peg_._1864 or 47715__SBML_DOTbSBML_DOT__peg_._2486 or 47715__SBML_DOTbSBML_DOT__peg_._2487) | -
Citramalyl-CoA hydro-lyase | Citramalyl-CoA <-> H2O + Itaconyl-CoA | cytosol | 4.2.1.56 | 47715__SBML_DOTbSBML_DOT__peg_._1955 or 47715__SBML_DOTbSBML_DOT__peg_._505 | -
isopentadecanoyl-Diacylglycerol kinase | ATP + 1,2-Diisopentadecanoyl-sn-glycerol <-> ADP + 1,2-diisopentadecanoyl-sn-glycerol 3-phosphate | cytosol | 2.7.1.107 | 47715__SBML_DOTbSBML_DOT__peg_._322 | -
isopentadecanoyl-phosphatidate cytidylyltransferase | CTP + 1,2-diisopentadecanoyl-sn-glycerol 3-phosphate <-> PPi + H+ + CDP-1,2-diisopentadecanoylglycerol | cytosol | 2.7.7.41 | 47715__SBML_DOTbSBML_DOT__peg_._1786 or 47715__SBML_DOTbSBML_DOT__peg_._1787 or 47715__SBML_DOTbSBML_DOT__peg_._1788 | -
Biuret amidohydrolase | H2O + H+ + Biuret <-> CO2 + NH3 + Urea | cytosol | 3.5.1.84 | 47715__SBML_DOTbSBML_DOT__peg_._2459 | -
D-ribose aldose-ketose-isomerase | D-Ribose <-> D-Ribulose | cytosol | 5.3.1.20 | 47715__SBML_DOTbSBML_DOT__peg_._693 | -
diacylglycerol kinase (n-C18:1) | ATP + 1,2-Diacyl-sn-glycerol dioctadec-11-enoyl <-> ADP + 1,2-dioctadec-11-enoyl-sn-glycerol 3-phosphate | cytosol | 2.7.1.107 | 47715__SBML_DOTbSBML_DOT__peg_._322 | -
CDP-diacylglycerol synthetase (n-C18:1) | CTP + 1,2-dioctadec-11-enoyl-sn-glycerol 3-phosphate <-> PPi + H+ + CDP-1,2-dioctadec-11-enoylglycerol | cytosol | 2.7.7.41 | 47715__SBML_DOTbSBML_DOT__peg_._1786 or 47715__SBML_DOTbSBML_DOT__peg_._1787 or 47715__SBML_DOTbSBML_DOT__peg_._1788 | -
diacylglycerol kinase (n-C16:0) | ATP + 1,2-Diacyl-sn-glycerol dihexadecanoyl <-> ADP + 1,2-dihexadecanoyl-sn-glycerol 3-phosphate | cytosol | 2.7.1.107 | 47715__SBML_DOTbSBML_DOT__peg_._322 | -
CDP-diacylglycerol synthetase (n-C16:0) | CTP + 1,2-dihexadecanoyl-sn-glycerol 3-phosphate <-> PPi + H+ + CDP-1,2-dihexadecanoylglycerol | cytosol | 2.7.7.41 | 47715__SBML_DOTbSBML_DOT__peg_._1786 or 47715__SBML_DOTbSBML_DOT__peg_._1787 or 47715__SBML_DOTbSBML_DOT__peg_._1788 | -
isopentadecanoyl-lipoteichoic acid synthesis (n=24), unlinked, D-alanine substituted | 24 ATP + 24 D-Alanine + Isopentadecanoyllipoteichoic acid (n=24), linked, unsubstituted -> 24 PPi + 24 AMP + 48 H+ + Isopentadecanoyllipoteichoic acid (n=24), linked, D-alanine substituted | cytosol | - | 47715__SBML_DOTbSBML_DOT__peg_._2188 or 47715__SBML_DOTbSBML_DOT__peg_._501 | -
Undecaprenyl-diphospho-N-acetylmuramoyl-(N-acetylglucosamine)- | ATP + NH3 + Undecaprenyl-diphospho-N-acetylmuramoyl-(N-acetylglucosamine)-L-alanyl-D-glutamyl-L-lysyl-D-alanyl-D-alanine -> ADP + Phosphate + H+ + Undecaprenyl-diphospho-N-acetylmuramoyl-(N-acetylglucosamine)-L-alanyl-D-glutaminyl-L-lysyl-D-alanyl-D-alanine | cytosol | 6.3.1.2 | 47715__SBML_DOTbSBML_DOT__peg_._2001 or 47715__SBML_DOTbSBML_DOT__peg_._3275 | -
guanylate kinase (GMP:dATP) | H+ + dATP + GMP <-> GDP + dADP | cytosol | - | 47715__SBML_DOTbSBML_DOT__peg_._719 | -
rxn03282 | NAD + 5beta-Cholestane-3alpha,7alpha,26-triol <-> NADH + H+ + 3alpha,7alpha-Dihydroxy-5beta-cholestan-26-al | cytosol | 1.1.1.1 | 47715__SBML_DOTbSBML_DOT__peg_._1962 or 47715__SBML_DOTbSBML_DOT__peg_._2025 or 47715__SBML_DOTbSBML_DOT__peg_._2690 | -
Isomaltose 6-alpha-D-glucanohydrolase | H2O + Brachiose -> 2 D-Glucose | cytosol | 3.2.1.10 | 47715__SBML_DOTbSBML_DOT__peg_._2614 or 47715__SBML_DOTbSBML_DOT__peg_._2687 or 47715__SBML_DOTbSBML_DOT__peg_._3596 | -
RNA transcription | -> RNA transcription | cytosol | - | (47715__SBML_DOTbSBML_DOT__peg_._202 or 47715__SBML_DOTbSBML_DOT__peg_._3653 or 47715__SBML_DOTbSBML_DOT__peg_._597) and (47715__SBML_DOTbSBML_DOT__peg_._2206 or 47715__SBML_DOTbSBML_DOT__peg_._277) and (47715__SBML_DOTbSBML_DOT__peg_._226 or 47715__SBML_DOTbSBML_DOT__peg_._924) and (47715__SBML_DOTbSBML_DOT__peg_._2516 or 47715__SBML_DOTbSBML_DOT__peg_._2535) and 47715__SBML_DOTbSBML_DOT__peg_._1213 and 47715__SBML_DOTbSBML_DOT__peg_._1214 and 47715__SBML_DOTbSBML_DOT__peg_._3265 and 47715__SBML_DOTbSBML_DOT__peg_._3567 and 47715__SBML_DOTbSBML_DOT__peg_._3652 | -
N-Methylhexanamide amidohydrolase | H2O + N-Methylhexanamide <-> Methanamine + Hexanoate | cytosol | 3.5.1.39 | 47715__SBML_DOTbSBML_DOT__peg_._2028 | -
ATP:[protein]-L-tyrosine O-phosphotransferase (receptor-type) | ATP + Protein tyrosine <-> ADP + Protein tyrosine phosphate | cytosol | 2.7.10.1, 2.7.10.2, 2.7.12.1 | 47715__SBML_DOTbSBML_DOT__peg_._724 | -
alpha-D-Hexose 1-phosphate 1,6-phosphomutase | alpha-D-Hexose 1-phosphate <-> alpha-D-Hexose 6-phosphate | cytosol | 5.4.2.2 | 47715__SBML_DOTbSBML_DOT__peg_._131 or 47715__SBML_DOTbSBML_DOT__peg_._489 | -
isotetradecanoyl-lipoteichoic acid synthesis (n=24), unlinked, D-alanine substituted | 24 ATP + 24 D-Alanine + Isotetradecanoyllipoteichoic acid (n=24), linked, unsubstituted -> 24 PPi + 24 AMP + 48 H+ + Isotetradecanoyllipoteichoic acid (n=24), linked, D-alanine substituted | cytosol | - | 47715__SBML_DOTbSBML_DOT__peg_._2188 or 47715__SBML_DOTbSBML_DOT__peg_._501 | -
aminopeptidase | H2O + Ala-Leu -> L-Alanine + L-Leucine | cytosol | 3.4.13.18 | 47715__SBML_DOTbSBML_DOT__peg_._109 or (47715__SBML_DOTbSBML_DOT__peg_._1230 or 47715__SBML_DOTbSBML_DOT__peg_._1868) | -
Secondary_alcohol:NAD+ oxidoreductase | NAD + Secondary alcohol <-> NADH + H+ + Ketone | cytosol | 1.1.1.1 | 47715__SBML_DOTbSBML_DOT__peg_._1962 or 47715__SBML_DOTbSBML_DOT__peg_._2025 or 47715__SBML_DOTbSBML_DOT__peg_._2690 | -
myristoyl-lipoteichoic acid synthesis (n=24), linked, glucose substituted | 24 UDP-glucose + Myristoyllipoteichoic acid (n=24), linked, unsubstituted <-> 24 UDP + Myristoyllipoteichoic acid (n=24), linked, glucose substituted | cytosol | 2.4.1.52 | 47715__SBML_DOTbSBML_DOT__peg_._1932 or 47715__SBML_DOTbSBML_DOT__peg_._1933 or 47715__SBML_DOTbSBML_DOT__peg_._3703 or 47715__SBML_DOTbSBML_DOT__peg_._3704 | -
FACOAL170(anteiso) | ATP + CoA + fa12 -> PPi + AMP + fa12coa | cytosol | 6.2.1.3 | 47715__SBML_DOTbSBML_DOT__peg_._2438 or 47715__SBML_DOTbSBML_DOT__peg_._3755 | -
Protein biosynthesis | -> Protein biosynthesis | cytosol | - | (47715__SBML_DOTbSBML_DOT__peg_._1084 or 47715__SBML_DOTbSBML_DOT__peg_._116 or 47715__SBML_DOTbSBML_DOT__peg_._190 or 47715__SBML_DOTbSBML_DOT__peg_._742) and (47715__SBML_DOTbSBML_DOT__peg_._1344 or 47715__SBML_DOTbSBML_DOT__peg_._1498) and (47715__SBML_DOTbSBML_DOT__peg_._1379 or 47715__SBML_DOTbSBML_DOT__peg_._237 or 47715__SBML_DOTbSBML_DOT__peg_._2820) and (47715__SBML_DOTbSBML_DOT__peg_._14 or 47715__SBML_DOTbSBML_DOT__peg_._3064) and (47715__SBML_DOTbSBML_DOT__peg_._1492 or 47715__SBML_DOTbSBML_DOT__peg_._2589) and (47715__SBML_DOTbSBML_DOT__peg_._15 or 47715__SBML_DOTbSBML_DOT__peg_._3471 or 47715__SBML_DOTbSBML_DOT__peg_._601) and (47715__SBML_DOTbSBML_DOT__peg_._1560 or 47715__SBML_DOTbSBML_DOT__peg_._3649) and (47715__SBML_DOTbSBML_DOT__peg_._1585 or 47715__SBML_DOTbSBML_DOT__peg_._2534 or 47715__SBML_DOTbSBML_DOT__peg_._2956) and (47715__SBML_DOTbSBML_DOT__peg_._2302 or 47715__SBML_DOTbSBML_DOT__peg_._2506) and (47715__SBML_DOTbSBML_DOT__peg_._2440 or 47715__SBML_DOTbSBML_DOT__peg_._3070) and (47715__SBML_DOTbSBML_DOT__peg_._2496 or 47715__SBML_DOTbSBML_DOT__peg_._2514) and (47715__SBML_DOTbSBML_DOT__peg_._2821 or 47715__SBML_DOTbSBML_DOT__peg_._468) and (47715__SBML_DOTbSBML_DOT__peg_._292 or 47715__SBML_DOTbSBML_DOT__peg_._295) and (47715__SBML_DOTbSBML_DOT__peg_._2925 or 47715__SBML_DOTbSBML_DOT__peg_._3604) and (47715__SBML_DOTbSBML_DOT__peg_._2957 or 47715__SBML_DOTbSBML_DOT__peg_._424) and (47715__SBML_DOTbSBML_DOT__peg_._3250 or 47715__SBML_DOTbSBML_DOT__peg_._3251) and (47715__SBML_DOTbSBML_DOT__peg_._3548 or 47715__SBML_DOTbSBML_DOT__peg_._875) and (47715__SBML_DOTbSBML_DOT__peg_._3605 or 47715__SBML_DOTbSBML_DOT__peg_._3818 or 47715__SBML_DOTbSBML_DOT__peg_._643) and (47715__SBML_DOTbSBML_DOT__peg_._3654 or 47715__SBML_DOTbSBML_DOT__peg_._3657) and (47715__SBML_DOTbSBML_DOT__peg_._3821 or 47715__SBML_DOTbSBML_DOT__peg_._3822 or 47715__SBML_DOTbSBML_DOT__peg_._615) and 47715__SBML_DOTbSBML_DOT__peg_._106 and 47715__SBML_DOTbSBML_DOT__peg_._1069 and 47715__SBML_DOTbSBML_DOT__peg_._1355 and 47715__SBML_DOTbSBML_DOT__peg_._1356 and 47715__SBML_DOTbSBML_DOT__peg_._1380 and 47715__SBML_DOTbSBML_DOT__peg_._1496 and 47715__SBML_DOTbSBML_DOT__peg_._16 and 47715__SBML_DOTbSBML_DOT__peg_._1675 and 47715__SBML_DOTbSBML_DOT__peg_._17 and 47715__SBML_DOTbSBML_DOT__peg_._18 and 47715__SBML_DOTbSBML_DOT__peg_._1888 and 47715__SBML_DOTbSBML_DOT__peg_._1890 and 47715__SBML_DOTbSBML_DOT__peg_._19 and 47715__SBML_DOTbSBML_DOT__peg_._195 and 47715__SBML_DOTbSBML_DOT__peg_._20 and 47715__SBML_DOTbSBML_DOT__peg_._21 and 47715__SBML_DOTbSBML_DOT__peg_._2288 and 47715__SBML_DOTbSBML_DOT__peg_._231 and 47715__SBML_DOTbSBML_DOT__peg_._2497 and 47715__SBML_DOTbSBML_DOT__peg_._2515 and 47715__SBML_DOTbSBML_DOT__peg_._2660 and 47715__SBML_DOTbSBML_DOT__peg_._2675 and 47715__SBML_DOTbSBML_DOT__peg_._2840 and 47715__SBML_DOTbSBML_DOT__peg_._2841 and 47715__SBML_DOTbSBML_DOT__peg_._2842 and 47715__SBML_DOTbSBML_DOT__peg_._2843 and 47715__SBML_DOTbSBML_DOT__peg_._2844 and 47715__SBML_DOTbSBML_DOT__peg_._2845 and 47715__SBML_DOTbSBML_DOT__peg_._294 and 47715__SBML_DOTbSBML_DOT__peg_._3007 and 47715__SBML_DOTbSBML_DOT__peg_._3048 and 47715__SBML_DOTbSBML_DOT__peg_._3061 and 47715__SBML_DOTbSBML_DOT__peg_._3062 and 47715__SBML_DOTbSBML_DOT__peg_._3063 and 47715__SBML_DOTbSBML_DOT__peg_._3077 and 47715__SBML_DOTbSBML_DOT__peg_._3135 and 47715__SBML_DOTbSBML_DOT__peg_._3243 and 47715__SBML_DOTbSBML_DOT__peg_._3262 and 47715__SBML_DOTbSBML_DOT__peg_._3263 and 47715__SBML_DOTbSBML_DOT__peg_._3264 and 47715__SBML_DOTbSBML_DOT__peg_._3266 and 47715__SBML_DOTbSBML_DOT__peg_._3369 and 47715__SBML_DOTbSBML_DOT__peg_._423 and 47715__SBML_DOTbSBML_DOT__peg_._438 and 47715__SBML_DOTbSBML_DOT__peg_._562 and 47715__SBML_DOTbSBML_DOT__peg_._647 and 47715__SBML_DOTbSBML_DOT__peg_._672 and 47715__SBML_DOTbSBML_DOT__peg_._673 and 47715__SBML_DOTbSBML_DOT__peg_._687 and 47715__SBML_DOTbSBML_DOT__peg_._698 and 47715__SBML_DOTbSBML_DOT__peg_._876 | -